Pentose phosphate pathway in Lwoffella lincolnii
Subsystem of 90241.3 (emmamglass/ProbioticsAndWomensHealth), a genome-scale metabolic model of Lwoffella lincolnii. It holds 8 reactions and 8 genes.
The model file names no subsystems; reactions are grouped by the subsystem or pathway that their identifiers have in BiGG, VMH, KEGG or MetaCyc, so a group may be only a fragment of its pathway.
Gene identifiers with a prefix, such as mos:AXE82_09875, appear to be sequence matches in KEGG and can belong to other species.

- Ribose 1-phosphate ⇌ alpha-D-Ribose 5-phosphate in the cytosol. Phosphoglucomutase (EC 5.4.2.2, 5.4.2.7), encoded by mos:AXE82_09875 or salx:SALLE_v1c03860.
- D-Xylulose5-phosphate + alpha-D-Ribose 5-phosphate ⇌ Glyceraldehyde3-phosphate + Sedoheptulose7-phosphate in the cytosol. Transketolase (EC 2.2.1.1), encoded by psyg:AK825_09845.
- Glyceraldehyde3-phosphate + Sedoheptulose7-phosphate ⇌ D-fructose-6-phosphate + D-Erythrose4-phosphate in the cytosol. Transaldolase (EC 2.2.1.2), encoded by pspg:AK823_06605.
- D-Xylulose5-phosphate + D-Erythrose4-phosphate ⇌ 6-O-phosphonato-beta-D-fructofuranose + Glyceraldehyde3-phosphate in the cytosol. D-Fructose 6-phosphate:D-glyceraldehyde-3-phosphate glycolaldehyde transferase (EC 2.2.1.1), encoded by psyg:AK825_09845.
- 6-Phospho-D-gluconate + NADP ⇌ NADPH + CO2 + D-Ribulose5-phosphate in the cytosol. Phosphogluconate Dehydrogenase (Decarboxylating) (EC 1.1.1.351, 1.1.1.44), encoded by mkr:MKOR_00050.
- ribose-5-phosphate ⇌ D-Ribulose5-phosphate in the cytosol. 5-phosphoribose isomerase (EC 5.3.1.6), encoded by pcr:Pcryo_1462.
- D-Ribulose5-phosphate ⇌ D-Xylulose5-phosphate in the cytosol. Erythrose-4-Phosphate Epimerase (EC 5.1.3.1), encoded by psyy:DLE54_03030.
- ATP + ribose-5-phosphate ⇌ AMP + H+ + PRPP in the cytosol. 5-phosphoribose pyrophosphorylase (EC 2.7.6.1), encoded by psya:AOT82_1597.